A KEGG organism pathway
Organism: Staphylococcus aureus subsp. aureus ST228/18583 (MRSA) (Prokaryotes > Bacteria > Bacilli > Staphylococcus)
The steps and any description are KEGG's general ones. This genome's genes are matched to them by orthology.

[Reactions]
- beta-Alanine <=> 3-Oxopropanoate. beta-Alanine + 2-Oxoglutarate <=> 3-Oxopropanoate + L-Glutamate (R00908, EC 2.6.1.19). Catalysed by 4-aminobutyrate aminotransferase: SAI8T7_1019430.
- beta-Alanine => Pantothenate. ATP + (R)-Pantoate + beta-Alanine <=> AMP + Diphosphate + Pantothenate (R02473, EC 6.3.2.1). Catalysed by pantoate--beta-alanine ligase: panC (SAI8T7_1019370).
- 3-Aminopropanal => beta-Alanine. 3-Aminopropanal + NAD+ + H2O <=> beta-Alanine + NADH + H+ (R00904, EC 1.2.1.3). Catalysed by aldehyde dehydrogenase (NAD+): SAI8T7_1001200, SAI8T7_1015620.
- 4-Aminobutyraldehyde => 4-Aminobutanoate. 4-Aminobutyraldehyde + NAD+ + H2O <=> 4-Aminobutanoate + NADH + H+ (R02549, EC 1.2.1.3). Catalysed by aldehyde dehydrogenase (NAD+): SAI8T7_1001200, SAI8T7_1015620.

The pathway described above: beta-Alanine metabolism - Staphylococcus aureus subsp. aureus ST228/18583 (MRSA)
KEGG pathway sauy00410
Class: Metabolism > Metabolism of other amino acids
